C_beijerinckii_791 (DriesClose/Validation-PaRMMoSaHN): L-homoserine biosynthesis
Organism: an organism or community that the file does not name
4 reactions and 4 genes.

1. ATP:L-aspartate 4-phosphotransferase (rxn00337_c0), EC 2.7.2.4
   ATP + L-Aspartate <=> ADP + 4-Phospho-L-aspartate  (cytosol)
   Genes: HFBJIN_06800
   KEGG R00480; MetaNetX MNXR96085

2. L-Aspartate-4-semialdehyde:NADP+ oxidoreductase (phosphorylating) (rxn01643_c0), EC 1.2.1.11
   Phosphate + NADP + L-Aspartate4-semialdehyde <=> H+ + NADPH + 4-Phospho-L-aspartate  (cytosol)
   Genes: HFBJIN_02905 or HFBJIN_09285
   KEGG R02291; MetaNetX MNXR96039

3. L-Homoserine:NAD+ oxidoreductase (rxn01301_c0), EC 1.1.1.3
   H+ + NADH + L-Aspartate4-semialdehyde => NAD + L-Homoserine  (cytosol)
   Genes: HFBJIN_08400
   KEGG R01773; MetaNetX MNXR100735

4. L-Homoserine:NADP+ oxidoreductase (rxn01302_c0), EC 1.1.1.3
   H+ + NADPH + L-Aspartate4-semialdehyde => NADP + L-Homoserine  (cytosol)
   Genes: HFBJIN_08400
   KEGG R01775; MetaNetX MNXR100734